sone (cdanielmachado/carveme): Fatty acid activation
Organism: Shewanella oneidensis MR-1
3 reactions and 4 genes.
The model file names no subsystems; reactions are grouped by the subsystem or pathway that their identifiers have in BiGG, VMH, KEGG or MetaCyc, so a group may be only a fragment of its pathway.

1. Fatty acid  CoA ligase  hexadecanoate, EC 6.2.1.3
   ATP + Coenzyme A + Hexadecanoate (n-C16:0) => AMP + Palmitoyl-CoA (n-C16:0CoA) + Diphosphate  (cytosol)
   Genes: SO0075 or SO0355 or SO1744 or SO1971

2. Fatty acid  CoA ligase  hexadecenoate
   ATP + Coenzyme A + Hexadecenoate (n-C16:1) => AMP + Hexadecenoyl-CoA (n-C16:1CoA) + Diphosphate  (cytosol)
   Genes: SO1744 or SO1971

3. Fatty acid  CoA ligase  octadecenoate
   ATP + Coenzyme A + Octadecenoate (n-C18:1) => AMP + Octadecenoyl-CoA (n-C18:1CoA) + Diphosphate  (cytosol)
   Genes: SO1744 or SO1971